GCA_051201525.1 (dienerlab/2026_strain_course): L-arginine biosynthesis I (via L-ornithine)
Organism: an organism or community that the file does not name
9 reactions and 10 genes.

1. hydrogen-carbonate:L-glutamine amido-ligase (ADP-forming, carbamate-phosphorylating), EC 6.3.5.5
   H2O + 2 ATP + L-Glutamine + H2CO3 => Phosphate + 2 H+ + 2 ADP + L-Glutamate + Carbamoylphosphate  (cytosol)
   Genes: CP170812_1_719 and CP170812_1_720

2. Acetyl-CoA:L-glutamate N-acetyltransferase, EC 2.3.1.1
   L-Glutamate + Acetyl-CoA => H+ + CoA + N-Acetyl-L-glutamate  (cytosol)
   Genes: CP170812_1_181 or CP170812_1_183

3. ATP:N-acetyl-L-glutamate 5-phosphotransferase, EC 2.7.2.8
   ATP + N-Acetyl-L-glutamate <=> ADP + n-acetylglutamyl-phosphate  (cytosol)
   Genes: CP170812_1_180

4. N-acetyl-L-glutamate-5-semialdehyde:NADP+ 5-oxidoreductase (phosphrylating), EC 1.2.1.38
   Phosphate + NADP + 2-Acetamido-5-oxopentanoate <=> H+ + NADPH + n-acetylglutamyl-phosphate  (cytosol)
   Genes: CP170812_1_182

5. N2-Acetyl-L-ornithine:2-oxoglutarate aminotransferase, EC 2.6.1.11
   2-Oxoglutarate + N-Acetylornithine <=> L-Glutamate + 2-Acetamido-5-oxopentanoate  (cytosol)
   Genes: CP170812_1_179

6. Carbamoyl-phosphate:L-ornithine carbamoyltransferase, EC 2.1.3.3
   Carbamoylphosphate + Ornithine => Phosphate + H+ + Citrulline  (cytosol)
   Genes: CP170812_1_178 or CP170812_1_2797

7. L-Citrulline:L-aspartate ligase (AMP-forming), EC 6.3.4.5
   ATP + L-Aspartate + Citrulline => PPi + 2 H+ + AMP + L-Argininosuccinate  (cytosol)
   Genes: CP170812_1_184

8. 2-(Nomega-L-arginino)succinate arginine-lyase (fumarate-forming), EC 4.3.2.1
   L-Argininosuccinate <=> Fumarate + L-Arginine  (cytosol)
   Genes: CP170812_1_183

9. rxn07456, EC 6.3.5.5
   2 ATP + NH3 + H2CO3 => Phosphate + 2 H+ + 2 ADP + Carbamoylphosphate  (cytosol)
   Genes: CP170812_1_719 and CP170812_1_720